One subsystem of Streptomyces venezuelae (jmcamza/biotech-strains-gems), a genome-scale metabolic model of Streptomyces venezuelae: 12 reactions and 15 genes.
The model file names no subsystems; reactions are grouped by the subsystem or pathway that their identifiers have in BiGG, VMH, KEGG or MetaCyc, so a group may be only a fragment of its pathway.

reaction | equation | compartment | EC | gene rule | PMID
Acetate kinase | Acetate + ATP ⇌ Acetyl phosphate + ADP | cytosol | 2.7.2.15 | WP_055641269.1 | -
Phosphotransacetylase | Acetyl-CoA + Phosphate ⇌ Acetyl phosphate + CoA | cytosol | 2.3.1.8 | WP_055641268.1 | -
Acetyl-CoA synthetase | Acetate + ATP + CoA → Acetyl-CoA + AMP + Diphosphate | cytosol | 6.2.1.1 | WP_055640153.1 or WP_055642701.1 or WP_055644651.1 or WP_055644986.1 | -
Acetaldehyde dehydrogenase (acetylating) | Acetaldehyde + CoA + NAD+ ⇌ Acetyl-CoA + H+ + NADH | cytosol | 1.2.1.10 | WP_079037677.1 | -
Acetaldehyde dehydrogenase | Acetyl-CoA + 2 H+ + 2 NADH → CoA + Ethanol + 2 NAD+ | cytosol | - | WP_079037677.1 | -
Alcohol dehydrogenase (ethanol) | Ethanol + NAD+ ⇌ Acetaldehyde + H+ + NADH | cytosol | 1.1.1.71 | WP_055641978.1 or WP_055646416.1 or WP_079037677.1 | -
D-Lactaldehyde NAD+ oxidoreductase (glutathione-formylating) | Reduced glutathione + D-Lactaldehyde + NAD+ ⇌ H+ + (R)-S-Lactoylglutathione + NADH | cytosol | - | WP_055641978.1 | -
D-lactate dehydrogenase | D-Lactate + NAD+ ⇌ H+ + NADH + Pyruvate | cytosol | 1.1.1.28 | WP_055644021.1 | -
Pyruvate formate lyase | CoA + Pyruvate → Acetyl-CoA + Formate | cytosol | 2.3.1.54 | WP_055642970.1 or (WP_055642970.1 and WP_055642971.1) | -
Pyruvate flavodoxin oxidoreductase | CoA + H+ + Pyruvate + Flavodoxin (oxidized) - obsolete → Acetyl-CoA + CO2 + Flavodoxin (reduced) - obsolete | cytosol | 1.2.7.-, 1.2.7.1 | WP_055643825.1 and WP_055643891.1 | -
Pyruvate decarboxylase | H+ + Pyruvate → Acetaldehyde + CO2 | cytosol | 4.1.1.1 | WP_055646416.1 | -
Oxaloacetate decarboxylase | H+ + Oxaloacetate → CO2 + Pyruvate | cytosol | 4.1.1.3 | WP_055643848.1 | -

Genes: WP_079037677.1, WP_055641269.1, WP_055640153.1, WP_055642701.1, WP_055644651.1, WP_055644986.1, WP_055641978.1, WP_055646416.1, WP_055644021.1, WP_055643848.1, WP_055642970.1, WP_055642971.1, WP_055643825.1, WP_055643891.1, WP_055641268.1

Subsystem: Pyruvate metabolism